A KEGG organism pathway
Organism: Streptomyces cadmiisoli (Prokaryotes > Bacteria > Actinomycetota > Streptomyces)
Derived from the reference map by orthology, which does not show that the pathway is active here.

Reaction sequence 1 (genes listed for only part of it)
(1) trans-Cinnamate => cis-3-(3-Carboxyethenyl)-3,5-cyclohexadiene-1,2-diol. trans-Cinnamate + Oxygen + NADH + H+ <=> cis-3-(3-Carboxyethenyl)-3,5-cyclohexadiene-1,2-diol + NAD+ (R06783, EC 1.14.12.19). Catalysed by 3-phenylpropionate/trans-cinnamate dioxygenase ferredoxin reductase component: DN051_04795, DN051_26130, DN051_27860, DN051_36865; 3-phenylpropionate/trans-cinnamate dioxygenase ferredoxin component: DN051_28940, DN051_31710.
(2) cis-3-(3-Carboxyethenyl)-3,5-cyclohexadiene-1,2-diol => trans-2,3-Dihydroxycinnamate. Reaction R06785. No gene is listed for this step.
(3) From the substrate of step 1: trans-Cinnamate => trans-3-Hydroxycinnamate. Reaction R06781. No gene is listed for this step.
(4) trans-3-Hydroxycinnamate => trans-2,3-Dihydroxycinnamate. trans-3-Hydroxycinnamate + Oxygen + NADH + H+ <=> trans-2,3-Dihydroxycinnamate + H2O + NAD+ (R06787, EC 1.14.13.127). Catalysed by 3-(3-hydroxy-phenyl)propionate hydroxylase: DN051_11660.
(5) trans-2,3-Dihydroxycinnamate => 2-Hydroxy-6-ketononatrienedioate. Reaction R06788. No gene is listed for this step.
(6) 2-Hydroxy-6-ketononatrienedioate => 2-Hydroxy-2,4-pentadienoate. Reaction R06789. No gene is listed for this step.
(7) 2-Hydroxy-2,4-pentadienoate => 4-Hydroxy-2-oxopentanoate. 2-Hydroxy-2,4-pentadienoate + H2O <=> 4-Hydroxy-2-oxopentanoate (R02601, EC 4.2.1.80). Catalysed by 2-keto-4-pentenoate hydratase: DN051_00510, DN051_40300.
(8) 4-Hydroxy-2-oxopentanoate => Acetaldehyde. Acetaldehyde + Pyruvate <=> 4-Hydroxy-2-oxopentanoate (R00750, EC 4.1.3.39). Catalysed by 4-hydroxy 2-oxovalerate aldolase: dmpG (DN051_00520), dmpG (DN051_40290).
(9) Acetaldehyde => Acetyl-CoA. Acetaldehyde + CoA + NAD+ <=> Acetyl-CoA + NADH + H+ (R00228, EC 1.2.1.10). Catalysed by acetaldehyde dehydrogenase: DN051_00515, DN051_40295.

Further reactions
Benzylsuccinate => Benzylsuccinyl-CoA. Benzylsuccinate + Succinyl-CoA <=> Benzylsuccinyl-CoA + Succinate (R05588, EC 2.8.3.15). Catalysed by benzylsuccinate CoA-transferase BbsE subunit: DN051_35615; benzylsuccinate CoA-transferase BbsF subunit: DN051_35620.
E-Phenylitaconyl-CoA => (2S)-[(R)-Hydroxy(phenyl)methyl]succinyl-CoA. E-Phenylitaconyl-CoA + H2O <=> (2S)-[(R)-Hydroxy(phenyl)methyl]succinyl-CoA (R05599, EC 4.2.1.180). Catalysed by (E)-benzylidenesuccinyl-CoA hydratase: DN051_35625.
5-Carboxymethyl-2-hydroxymuconate <=> 5-Carboxy-2-oxohept-3-enedioate (R04379, EC 5.3.3.10). Catalysed by 5-carboxymethyl-2-hydroxymuconate isomerase: DN051_27220.
2-Oxo-2,3-dihydrofuran-5-acetate => 3-Oxoadipate. 2-Oxo-2,3-dihydrofuran-5-acetate + H2O <=> 3-Oxoadipate (R02991, EC 3.1.1.24). Catalysed by 3-oxoadipate enol-lactonase / 4-carboxymuconolactone decarboxylase: pcaD (DN051_08800), pcaC (DN051_09875).
3,4-Dihydroxybenzoate => 3-Carboxy-cis,cis-muconate. 3,4-Dihydroxybenzoate + Oxygen <=> 3-Carboxy-cis,cis-muconate (R01631, EC 1.13.11.3). Catalysed by protocatechuate 3,4-dioxygenase, alpha subunit: pcaG (DN051_08790); protocatechuate 3,4-dioxygenase, beta subunit: pcaH (DN051_08785).
3-Carboxy-cis,cis-muconate => 2-Carboxy-2,5-dihydro-5-oxofuran-2-acetate. 2-Carboxy-2,5-dihydro-5-oxofuran-2-acetate <=> 3-Carboxy-cis,cis-muconate (R03307, EC 5.5.1.2). Catalysed by 3-carboxy-cis,cis-muconate cycloisomerase: pcaB (DN051_08795).
2-Carboxy-2,5-dihydro-5-oxofuran-2-acetate => 2-Oxo-2,3-dihydrofuran-5-acetate. 2-Carboxy-2,5-dihydro-5-oxofuran-2-acetate <=> 2-Oxo-2,3-dihydrofuran-5-acetate + CO2 (R03470, EC 4.1.1.44). Catalysed by 3-oxoadipate enol-lactonase / 4-carboxymuconolactone decarboxylase: pcaD, pcaC.
4-Hydroxybenzoate => 3,4-Dihydroxybenzoate. 4-Hydroxybenzoate + Oxygen + NADPH + H+ <=> 3,4-Dihydroxybenzoate + NADP+ + H2O (R01298, EC 1.14.13.2). Catalysed by p-hydroxybenzoate 3-monooxygenase: DN051_23190, DN051_32495.
Phenol => 4-Hydroxybenzoate. 4-Hydroxybenzoate <=> Phenol + CO2 (R01238, EC 4.1.1.61). Catalysed by flavin prenyltransferase: DN051_17590.
Adipate semialdehyde => Adipate. Adipate semialdehyde + NADP+ + H2O <=> Adipate + NADPH + H+ (R05099, EC 1.2.1.4). Catalysed by NADP-dependent aldehyde dehydrogenase: DN051_29150.
2,4-Dichlorophenol => 3,5-Dichlorocatechol. 2,4-Dichlorophenol + Oxygen + NADPH + H+ <=> 3,5-Dichlorocatechol + NADP+ + H2O (R03997, EC 1.14.13.20). Catalysed by 2,4-dichlorophenol 6-monooxygenase: DN051_01855, DN051_35330, DN051_39765, DN051_43520.
2-Chloromaleylacetate => 2-Maleylacetate. 2-Chloromaleylacetate + NADH <=> 2-Maleylacetate + NAD+ + Cl- (R05355, EC 1.3.1.32). Catalysed by maleylacetate reductase: DN051_35320, DN051_43515.
4-Chlorophenol => 4-Chlorocatechol. 4-Chlorophenol + Oxygen + NADPH + H+ <=> 4-Chlorocatechol + NADP+ + H2O (R05441, EC 1.14.13.20). Catalysed by 2,4-dichlorophenol 6-monooxygenase: DN051_01855, DN051_35330, DN051_39765, DN051_43520.
3-(3-Hydroxyphenyl)propanoic acid => 3-(2,3-Dihydroxyphenyl)propanoate. 3-(3-Hydroxyphenyl)propanoic acid + Oxygen + NADH + H+ <=> 3-(2,3-Dihydroxyphenyl)propanoate + H2O + NAD+ (R06786, EC 1.14.13.127). Catalysed by 3-(3-hydroxy-phenyl)propionate hydroxylase: DN051_11660.
Phenylpropanoate => cis-3-(Carboxy-ethyl)-3,5-cyclo-hexadiene-1,2-diol. Phenylpropanoate + Oxygen + NADH + H+ <=> cis-3-(Carboxy-ethyl)-3,5-cyclo-hexadiene-1,2-diol + NAD+ (R06782, EC 1.14.12.19). Catalysed by 3-phenylpropionate/trans-cinnamate dioxygenase ferredoxin reductase component: DN051_04795, DN051_26130, DN051_27860, DN051_36865; 3-phenylpropionate/trans-cinnamate dioxygenase ferredoxin component: DN051_28940, DN051_31710.
1-Hydroxymethylnaphthalene => 1-Naphthaldehyde. 1-Hydroxymethylnaphthalene + NAD+ <=> 1-Naphthaldehyde + NADH + H+ (R06917, EC 1.1.1.1). Catalysed by S-(hydroxymethyl)glutathione dehydrogenase / alcohol dehydrogenase: DN051_26865, DN051_30090; alcohol dehydrogenase, propanol-preferring: DN051_01655, DN051_03865, DN051_34595, DN051_42300, DN051_43445, DN051_43800.
(2-Naphthyl)methanol => 2-Naphthaldehyde. (2-Naphthyl)methanol + NAD+ <=> 2-Naphthaldehyde + NADH + H+ (R06927, EC 1.1.1.1). Catalysed by S-(hydroxymethyl)glutathione dehydrogenase / alcohol dehydrogenase: DN051_26865, DN051_30090; alcohol dehydrogenase, propanol-preferring: DN051_01655, DN051_03865, DN051_34595, DN051_42300, DN051_43445, DN051_43800.
2-Bromomaleylacetate => 2-Maleylacetate. 2-Bromomaleylacetate + NADH + H+ <=> 2-Maleylacetate + NAD+ + Bromide (R07781, EC 1.3.1.32). Catalysed by maleylacetate reductase: DN051_35320, DN051_43515.

This pathway is Degradation of aromatic compounds - Streptomyces cadmiisoli.
KEGG pathway scad01220
Class: Pathway map

Microorganisms are known to be capable of degrading diverse chemical substances including man-made chemicals in the environment that are mostly aromatic compounds. This diagram illustrates combination patterns of reaction modules for biodegradation of aromatic compounds, consisting of three main types of ring dihydroxylation modules, followed by meta- or ortho-cleavage modules, together with an optional preprocessing module for converting methyl group to carboxyl group on the aromatic ring.
